iGD1575 (diCenzo-GC/Tn-Core): Thiamine metabolism
Organism: an organism or community that the file does not name
7 reactions and 7 genes.
The model file names no subsystems; reactions are grouped by the subsystem or pathway that their identifiers have in BiGG, VMH, KEGG or MetaCyc, so a group may be only a fragment of its pathway.

reaction | equation | compartment | EC | gene rule | PMID
1-Deoxy-D-xylulose-5-phosphate pyruvate-lyase (carboxylating) | H+ + Glyceraldehyde3-phosphate + Pyruvate -> CO2 + 1-deoxy-D-xylulose5-phosphate | cytosol | 2.2.1.7 | smc00972 | -
glycine oxidase | Glycine -> 3 H+ + Iminoglycine | cytosol | 1.4.3.19 | smb20877 or smb20616 | -
ATP:4-amino-5-hydroxymethyl-2-methylpyrimidine 5-phosphotransferase | ATP + Toxopyrimidine <-> ADP + 4-Amino-5-phosphomethyl-2-methylpyrimidine | cytosol | 2.7.1.49 | smb20962 | -
ATP:4-amino-2-methyl-5-phosphomethylpyrimidine phosphotransferase | ATP + 4-Amino-5-phosphomethyl-2-methylpyrimidine <-> ADP + 4-Amino-2-methyl-5-diphosphomethylpyrimidine | cytosol | 2.7.4.7 | smb20962 | -
2-Methyl-4-amino-5-hydroxymethylpyrimidine-diphosphate:4-methyl-5- | H+ + 4-Methyl-5--2-phosphoethyl-thiazole + 4-Amino-2-methyl-5-diphosphomethylpyrimidine <-> PPi + Thiamine phosphate | cytosol | 2.5.1.3 | smc03996 or smb20618 | -
ATP:thiamin-phosphate phosphotransferase | ATP + Thiamine phosphate -> ADP + TPP | cytosol | 2.7.4.16 | unknown gene | -
ATP:thiamin pyrophosphotransferase | ATP + Thiamin <-> AMP + TPP | cytosol | 2.7.6.2 | smc03867 | -